blankName (saracardoso/Metabolic_Models): Transport reactions (part 2 of 20)
Organism: Homo sapiens
4195 reactions and 608 genes.

reaction | equation | compartment | EC | gene rule | PMID
MAR09533: Transport of 3-Ureidopropionate | 3-ureidopropionate [extracellular] <=> 3-ureidopropionate [cytosol] | several | - | - | -
MAR09873: Betaine Transport by Bgt | betaine [extracellular] + chloride [extracellular] + Na+ [extracellular] <=> betaine [cytosol] + chloride [cytosol] + Na+ [cytosol] | several | - | SLC6A12 | -
MAR08890 | betaine [cytosol] <=> betaine [mitochondria] | several | - | - | -
MAR09886: GABA Transport by Bgt | 4-aminobutyrate [extracellular] + chloride [extracellular] + Na+ [extracellular] <=> 4-aminobutyrate [cytosol] + chloride [cytosol] + Na+ [cytosol] | several | - | SLC6A12 | -
MAR07738 | 3 4-aminobutyrate [cytosol] + ATP [cytosol] + H2O [cytosol] => 3 4-aminobutyrate [extracellular] + ADP [cytosol] + H+ [cytosol] + Pi [cytosol] | several | - | SLC32A1 | -
MAR04691 | 4-aminobutyrate [extracellular] + 2 Na+ [extracellular] => 4-aminobutyrate [cytosol] + 2 Na+ [cytosol] | several | - | SLC6A13 or SLC6A12 or SLC6A11 or SLC6A1 | -
MAR04692 | 4-aminobutyrate [cytosol] <=> 4-aminobutyrate [mitochondria] | several | - | - | -
MAR08355 | 4-aminobutyrate [cytosol] + H+ [cytosol] <=> 4-aminobutyrate [lysosome] + H+ [lysosome] | several | - | SLC36A1 | -
MAR01314: GABA Secretion via Secretory Vesicle (ATP Driven) | 4-aminobutyrate [cytosol] + ATP [cytosol] + H2O [cytosol] => 4-aminobutyrate [extracellular] + ADP [cytosol] + H+ [cytosol] + Pi [cytosol] | several | - | SLC32A1 | 12750892, 15383652
MAR08354 | 4-aminobutyrate [extracellular] + H+ [extracellular] => 4-aminobutyrate [cytosol] + H+ [cytosol] | several | - | SLC36A1 | -
MAR07752: Transport of GABA | 4-aminobutyrate [cytosol] => 4-aminobutyrate [nucleus] | several | - | - | -
MAR09604 | 4-aminobutyrate [extracellular] + 2 chloride [extracellular] + 3 Na+ [extracellular] => 4-aminobutyrate [cytosol] + 2 chloride [cytosol] + 3 Na+ [cytosol] | several | - | SLC6A12 | -
MAR10361: Malonate Transport, Antiport with Chloride | chloride [extracellular] + malonate [cytosol] <=> chloride [cytosol] + malonate [extracellular] | several | - | - | 3627105
MAR10379: Transport of L-Cysteate, Taurine Transport System | chloride [extracellular] + 2 Na+ [extracellular] + L-cysteate [extracellular] <=> chloride [cytosol] + L-cysteate [cytosol] + 2 Na+ [cytosol] | several | - | - | 4716833
MAR11450: 2-Methylbutyrylglycine Transport, Extracellular | chloride [cytosol] + 3 Na+ [cytosol] + 2-methylbutyrylglycine [cytosol] <=> chloride [extracellular] + 3 Na+ [extracellular] + 2-methylbutyrylglycine [extracellular] | several | - | SLC6A5 | 16899062, 2345678, 15817498, 12719981
MAR05455 | chloride [extracellular] + glycine [extracellular] + 2 Na+ [extracellular] => chloride [cytosol] + glycine [cytosol] + 2 Na+ [cytosol] | several | - | SLC6A9 or SLC6A14 | 12719981
MAR11453: 3-Methyl-Crotonyl-Glycine Transport, Extracellular | chloride [cytosol] + 3 Na+ [cytosol] + 3-methylcrotonoylglycine [cytosol] <=> chloride [extracellular] + 3 Na+ [extracellular] + 3-methylcrotonoylglycine [extracellular] | several | - | SLC6A5 | 20649585, 12719981
MAR05457 | chloride [extracellular] + glycine [extracellular] + 3 Na+ [extracellular] => chloride [cytosol] + glycine [cytosol] + 3 Na+ [cytosol] | several | - | SLC6A5 | -
MAR11456: Isovalerylglycine Transport, Extracellular | chloride [cytosol] + 3 Na+ [cytosol] + isovalerylglycine [cytosol] <=> chloride [extracellular] + 3 Na+ [extracellular] + isovalerylglycine [extracellular] | several | - | SLC6A5 | 20649585, 12719981
MAR06058 | chloride [extracellular] => chloride [cytosol] | several | - | SLC26A7 or SLC26A9 | 12811560
MAR13027: Chloride Hydroxide Mitochondrial Transport | hydroxide [cytosol] + chloride [mitochondria] <=> chloride [cytosol] + hydroxide [mitochondria] | several | - | - | -
MAR13077: CLCFTRtm | chloride [cytosol] <=> chloride [mitochondria] | several | - | - | -
MAR08745 | hydroxide [cytosol] + thiamin-P [mitochondria] <=> hydroxide [mitochondria] + thiamin-P [cytosol] | several | - | - | -
MAR08747 | 2 hydroxide [mitochondria] + thiamin-PP [cytosol] => 2 hydroxide [cytosol] + thiamin-PP [mitochondria] | several | - | - | -
MAR06533 | 2 chloride [extracellular] + hydroxide [cytosol] => 2 chloride [cytosol] + hydroxide [extracellular] | several | - | SLC26A6 | -
MAR07682 | 5-formyl-THF [cytosol] + hydroxide [extracellular] <=> 5-formyl-THF [extracellular] + hydroxide [cytosol] | several | - | SLC19A1 | 9602167
MAR00050: 5-Formyltetrahydrofolate Transport via Anion Exchange | 5-formyl-THF [extracellular] + H2O [cytosol] <=> 5-formyl-THF [cytosol] + H2O [extracellular] | several | - | SLC19A1 | 11375437, 14770311
MAR07683 | 5-methyl-THF [cytosol] + hydroxide [extracellular] <=> 5-methyl-THF [extracellular] + hydroxide [cytosol] | several | - | SLC19A1 | 9602167
MAR03916 | 5-methyl-THF [cytosol] <=> 5-methyl-THF [extracellular] | several | - | FOLR1 or FOLR3 | -
MAR00053: 5-Methyltetrahydrofolate Transport via Anion Exchange | 5-methyl-THF [extracellular] + H2O [cytosol] <=> 5-methyl-THF [cytosol] + H2O [extracellular] | several | - | SLC19A1 | 11375437, 14770311
MAR07684 | folate [cytosol] + hydroxide [extracellular] <=> folate [extracellular] + hydroxide [cytosol] | several | - | SLC19A1 | 9602167
MAR05007 | folate [extracellular] => folate [cytosol] | several | - | FOLR1 or FOLR3 or FOLR2 | 14739191, 14977409, 14998787, 16109384, 16171773, 16750224
MAR05006 | folate [cytosol] => folate [mitochondria] | several | - | - | 14739191, 14977409, 14998787, 16109384, 16171773, 16750224
MAR01047: Folate Transport via Anion Antiport | folate [extracellular] + H2O [cytosol] <=> folate [cytosol] + H2O [extracellular] | several | 3.1.3.11 | SLC19A1 | 11375437, 14770311
MAR09882: Folate Transport by ABCa11 | ATP [cytosol] + folate [cytosol] + H2O [cytosol] => ADP [cytosol] + folate [extracellular] + H+ [cytosol] + Pi [cytosol] | several | - | ABCB4 or ABCC2 or ABCC1 or ABCC5 or ABCG2 or ABCC11 or ABCC4 | -
MAR06893: Transport of Folate | folate [extracellular] + H+ [extracellular] => folate [cytosol] + H+ [cytosol] | several | - | SLC46A1 | 19762432
MAR09883: Folate Transport by Oat1 | AKG [cytosol] + folate [extracellular] + Na+ [extracellular] <=> AKG [extracellular] + folate [cytosol] + Na+ [cytosol] | several | - | SLC22A6 | -
MAR04933 | AKG [extracellular] + Na+ [extracellular] => AKG [cytosol] + Na+ [cytosol] | several | - | SLC25A19 | 11287335, 11327718
MAR09588 | AKG [cytosol] + cimetidine [extracellular] => AKG [extracellular] + cimetidine [cytosol] | several | - | SLC22A7 or SLC22A8 or SLC22A6 | -
MAR05992 | AKG [extracellular] + 3 Na+ [extracellular] => AKG [cytosol] + 3 Na+ [cytosol] | several | - | SLC13A3 | 12739168, 12915942
MAR06014 | AKG [cytosol] + pyruvate [extracellular] <=> AKG [extracellular] + pyruvate [cytosol] | several | - | SLC16A8 or SLC16A6 or SLC16A7 or SLC16A3 or SLC16A1 or SLC16A4 or SLC16A5 | 12739169
MAR06022 | acetate [extracellular] + AKG [cytosol] <=> acetate [cytosol] + AKG [extracellular] | several | - | SLC16A8 or SLC16A6 or SLC16A7 or SLC16A3 or SLC16A1 or SLC16A4 or SLC16A5 | 12739169
MAR06001 | acetate [cytosol] + acetoacetate [extracellular] <=> acetate [extracellular] + acetoacetate [cytosol] | several | - | SLC16A8 or SLC16A6 or SLC16A7 or SLC16A3 or SLC16A1 or SLC16A4 or SLC16A5 | 12739169
MAR04934 | acetate [extracellular] + Na+ [extracellular] => acetate [cytosol] + Na+ [cytosol] | several | - | - | 12107270, 12739169, 12829793, 17245649, 18375207, 8476015, 8557697, 9786900
MAR06008 | 2-hydroxybutyrate [cytosol] + acetate [extracellular] <=> 2-hydroxybutyrate [extracellular] + acetate [cytosol] | several | - | SLC16A8 or SLC16A6 or SLC16A7 or SLC16A3 or SLC16A1 or SLC16A4 or SLC16A5 | 12739169
MAR06006 | 2-hydroxybutyrate [cytosol] + acetoacetate [extracellular] <=> 2-hydroxybutyrate [extracellular] + acetoacetate [cytosol] | several | - | SLC16A8 or SLC16A6 or SLC16A7 or SLC16A3 or SLC16A1 or SLC16A4 or SLC16A5 | 12739169
MAR06007 | 2-hydroxybutyrate [cytosol] + pyruvate [extracellular] <=> 2-hydroxybutyrate [extracellular] + pyruvate [cytosol] | several | - | SLC16A8 or SLC16A6 or SLC16A7 or SLC16A3 or SLC16A1 or SLC16A4 or SLC16A5 | 12739169
MAR06009 | 2-hydroxybutyrate [cytosol] + formate [extracellular] <=> 2-hydroxybutyrate [extracellular] + formate [cytosol] | several | - | SLC16A8 or SLC16A6 or SLC16A7 or SLC16A3 or SLC16A1 or SLC16A4 or SLC16A5 | 12739169
MAR06010 | 2-hydroxybutyrate [cytosol] + propanoate [extracellular] <=> 2-hydroxybutyrate [extracellular] + propanoate [cytosol] | several | - | SLC16A8 or SLC16A6 or SLC16A7 or SLC16A3 or SLC16A1 or SLC16A4 or SLC16A5 | 12739169
MAR06011 | 2-hydroxybutyrate [cytosol] + L-lactate [extracellular] <=> 2-hydroxybutyrate [extracellular] + L-lactate [cytosol] | several | - | SLC16A8 or SLC16A6 or SLC16A7 or SLC16A3 or SLC16A1 or SLC16A4 or SLC16A5 | 12739169
MAR06012 | 2-hydroxybutyrate [cytosol] + butyrate [extracellular] <=> 2-hydroxybutyrate [extracellular] + butyrate [cytosol] | several | - | SLC16A8 or SLC16A6 or SLC16A7 or SLC16A3 or SLC16A1 or SLC16A4 or SLC16A5 | 12739169
MAR06013 | 2-hydroxybutyrate [cytosol] + retinoate [extracellular] <=> 2-hydroxybutyrate [extracellular] + retinoate [cytosol] | several | - | SLC16A8 or SLC16A6 or SLC16A7 or SLC16A3 or SLC16A1 or SLC16A4 or SLC16A5 | 12739169
MAR06030 | 2-hydroxybutyrate [cytosol] + AKG [extracellular] <=> 2-hydroxybutyrate [extracellular] + AKG [cytosol] | several | - | SLC16A8 or SLC16A6 or SLC16A7 or SLC16A3 or SLC16A1 or SLC16A4 or SLC16A5 | 12739169
MAR06054 | (R)-3-hydroxybutanoate [cytosol] + 2-hydroxybutyrate [extracellular] <=> (R)-3-hydroxybutanoate [extracellular] + 2-hydroxybutyrate [cytosol] | several | - | SLC16A8 or SLC16A6 or SLC16A7 or SLC16A3 or SLC16A1 or SLC16A4 or SLC16A5 | 12739169
MAR05018 | (R)-3-hydroxybutanoate [extracellular] + H+ [extracellular] => (R)-3-hydroxybutanoate [cytosol] + H+ [cytosol] | several | - | SLC16A8 or SLC16A6 or SLC16A7 or SLC16A3 or SLC16A1 or SLC16A4 or SLC16A5 | 12739169, 18305372
MAR06021 | (R)-3-hydroxybutanoate [cytosol] + pyruvate [extracellular] <=> (R)-3-hydroxybutanoate [extracellular] + pyruvate [cytosol] | several | - | SLC16A8 or SLC16A6 or SLC16A7 or SLC16A3 or SLC16A1 or SLC16A4 or SLC16A5 | 12739169
MAR06029 | (R)-3-hydroxybutanoate [cytosol] + AKG [extracellular] <=> (R)-3-hydroxybutanoate [extracellular] + AKG [cytosol] | several | - | SLC16A8 or SLC16A6 or SLC16A7 or SLC16A3 or SLC16A1 or SLC16A4 or SLC16A5 | 12739169
MAR06036 | (R)-3-hydroxybutanoate [cytosol] + acetate [extracellular] <=> (R)-3-hydroxybutanoate [extracellular] + acetate [cytosol] | several | - | SLC16A8 or SLC16A6 or SLC16A7 or SLC16A3 or SLC16A1 or SLC16A4 or SLC16A5 | 12739169
MAR06041 | (R)-3-hydroxybutanoate [cytosol] + formate [extracellular] <=> (R)-3-hydroxybutanoate [extracellular] + formate [cytosol] | several | - | SLC16A8 or SLC16A6 or SLC16A7 or SLC16A3 or SLC16A1 or SLC16A4 or SLC16A5 | 12739169
MAR06045 | (R)-3-hydroxybutanoate [cytosol] + propanoate [extracellular] <=> (R)-3-hydroxybutanoate [extracellular] + propanoate [cytosol] | several | - | SLC16A8 or SLC16A6 or SLC16A7 or SLC16A3 or SLC16A1 or SLC16A4 or SLC16A5 | 12739169
MAR06047 | (R)-3-hydroxybutanoate [cytosol] + acetoacetate [extracellular] <=> (R)-3-hydroxybutanoate [extracellular] + acetoacetate [cytosol] | several | - | SLC16A8 or SLC16A6 or SLC16A7 or SLC16A3 or SLC16A1 or SLC16A4 or SLC16A5 | 12739169
MAR06050 | (R)-3-hydroxybutanoate [cytosol] + L-lactate [extracellular] <=> (R)-3-hydroxybutanoate [extracellular] + L-lactate [cytosol] | several | - | SLC16A8 or SLC16A6 or SLC16A7 or SLC16A3 or SLC16A1 or SLC16A4 or SLC16A5 | 12739169
MAR06052 | (R)-3-hydroxybutanoate [cytosol] + butyrate [extracellular] <=> (R)-3-hydroxybutanoate [extracellular] + butyrate [cytosol] | several | - | SLC16A8 or SLC16A6 or SLC16A7 or SLC16A3 or SLC16A1 or SLC16A4 or SLC16A5 | 12739169
MAR06053 | (R)-3-hydroxybutanoate [cytosol] + retinoate [extracellular] <=> (R)-3-hydroxybutanoate [extracellular] + retinoate [cytosol] | several | - | SLC16A8 or SLC16A6 or SLC16A7 or SLC16A3 or SLC16A1 or SLC16A4 or SLC16A5 | 12739169
MAR06005 | acetoacetate [cytosol] + retinoate [extracellular] <=> acetoacetate [extracellular] + retinoate [cytosol] | several | - | SLC16A8 or SLC16A6 or SLC16A7 or SLC16A3 or SLC16A1 or SLC16A4 or SLC16A5 | 12739169
MAR04976 | acetoacetate [extracellular] + H+ [extracellular] => acetoacetate [cytosol] + H+ [cytosol] | several | - | SLC16A8 or SLC16A6 or SLC16A7 or SLC16A3 or SLC16A1 or SLC16A4 or SLC16A5 | 12107270, 12739169, 12829793, 17173541, 17245649, 18305372, 18375207, 8476015, 8557697, 9786900
MAR06000 | acetoacetate [cytosol] + pyruvate [extracellular] <=> acetoacetate [extracellular] + pyruvate [cytosol] | several | - | SLC16A8 or SLC16A6 or SLC16A7 or SLC16A3 or SLC16A1 or SLC16A4 or SLC16A5 | 12739169
MAR06002 | acetoacetate [cytosol] + formate [extracellular] <=> acetoacetate [extracellular] + formate [cytosol] | several | - | SLC16A8 or SLC16A6 or SLC16A7 or SLC16A3 or SLC16A1 or SLC16A4 or SLC16A5 | 12739169
MAR06003 | acetoacetate [cytosol] + propanoate [extracellular] <=> acetoacetate [extracellular] + propanoate [cytosol] | several | - | SLC16A8 or SLC16A6 or SLC16A7 or SLC16A3 or SLC16A1 or SLC16A4 or SLC16A5 | 12739169
MAR06004 | acetoacetate [extracellular] + L-lactate [cytosol] <=> acetoacetate [cytosol] + L-lactate [extracellular] | several | - | SLC16A8 or SLC16A6 or SLC16A7 or SLC16A3 or SLC16A1 or SLC16A4 or SLC16A5 | 12739169
MAR06025 | acetoacetate [extracellular] + AKG [cytosol] <=> acetoacetate [cytosol] + AKG [extracellular] | several | - | SLC16A8 or SLC16A6 or SLC16A7 or SLC16A3 or SLC16A1 or SLC16A4 or SLC16A5 | 12739169
MAR06046 | acetoacetate [cytosol] + butyrate [extracellular] <=> acetoacetate [extracellular] + butyrate [cytosol] | several | - | SLC16A8 or SLC16A6 or SLC16A7 or SLC16A3 or SLC16A1 or SLC16A4 or SLC16A5 | 12739169
MAR00155 | butyrate [extracellular] <=> butyrate [cytosol] | several | - | SLC27A6 or FABP3 or SLC27A1 or CD36 or SLC27A3 or FABP2 or FABP1 or FABP7 or FABP5 or SLC27A4 or FABP6 or FABP4 or FABP12 or FABP9 | -
MAR06019 | butyrate [cytosol] + pyruvate [extracellular] <=> butyrate [extracellular] + pyruvate [cytosol] | several | - | SLC16A8 or SLC16A6 or SLC16A7 or SLC16A3 or SLC16A1 or SLC16A4 or SLC16A5 | 12739169
MAR06027 | AKG [cytosol] + butyrate [extracellular] <=> AKG [extracellular] + butyrate [cytosol] | several | - | SLC16A8 or SLC16A6 or SLC16A7 or SLC16A3 or SLC16A1 or SLC16A4 or SLC16A5 | 12739169
MAR06023 | AKG [cytosol] + formate [extracellular] <=> AKG [extracellular] + formate [cytosol] | several | - | SLC16A8 or SLC16A6 or SLC16A7 or SLC16A3 or SLC16A1 or SLC16A4 or SLC16A5 | 12739169
MAR06024 | AKG [cytosol] + propanoate [extracellular] <=> AKG [extracellular] + propanoate [cytosol] | several | - | SLC16A8 or SLC16A6 or SLC16A7 or SLC16A3 or SLC16A1 or SLC16A4 or SLC16A5 | 12739169
MAR06026 | AKG [cytosol] + L-lactate [extracellular] <=> AKG [extracellular] + L-lactate [cytosol] | several | - | SLC16A8 or SLC16A6 or SLC16A7 or SLC16A3 or SLC16A1 or SLC16A4 or SLC16A5 | 12739169
MAR06028 | AKG [cytosol] + retinoate [extracellular] <=> AKG [extracellular] + retinoate [cytosol] | several | - | SLC16A8 or SLC16A6 or SLC16A7 or SLC16A3 or SLC16A1 or SLC16A4 or SLC16A5 | 12739169
MAR09576: Transport of Kynurenic Acid | AKG [cytosol] + 4-hydroxy-2-quinolinecarboxylic acid [extracellular] <=> 4-hydroxy-2-quinolinecarboxylic acid [cytosol] + AKG [extracellular] | several | - | SLC22A8 or SLC22A6 | -
MAR09589: Transport of Kynurenic Acid | 4-hydroxy-2-quinolinecarboxylic acid [extracellular] <=> 4-hydroxy-2-quinolinecarboxylic acid [cytosol] | several | - | - | -
MAR09967: Transport of 2-Oxoadipate by Alpha-Ketoglutarate Antiport | 2-oxoadipate [cytosol] + AKG [extracellular] <=> AKG [cytosol] + 2-oxoadipate [extracellular] | several | 3.1.1.4 | - | -
MAR09623 | AKG [cytosol] + dehydroepiandrosterone sulfate [extracellular] => AKG [extracellular] + dehydroepiandrosterone sulfate [cytosol] | several | - | SLC22A7 or SLC22A11 | -
MAR11223: Transport of Homovanillate by Oat3 | AKG [extracellular] + homovanillate [cytosol] <=> AKG [cytosol] + homovanillate [extracellular] | several | - | SLC22A8 | 11967025, 12679720, 21865262
MAR09624 | AKG [cytosol] + estrone 3-sulfate [extracellular] => AKG [extracellular] + estrone 3-sulfate [cytosol] | several | - | SLC22A7 or SLC22A11 | -
MAR11518: Transport of 3-Hydroxy-Glutarate, Extracellular, Antiport | AKG [extracellular] + 3-Hydroxy-Glutarate [cytosol] <=> AKG [cytosol] + 3-Hydroxy-Glutarate [extracellular] | several | - | SLC22A8 | -
MAR08022 | AKG [cytosol] + L-2-aminoadipate [mitochondria] <=> AKG [mitochondria] + L-2-aminoadipate [cytosol] | several | - | SLC25A21 | -
MAR04237 | 2-oxoadipate [cytosol] + AKG [mitochondria] <=> 2-oxoadipate [mitochondria] + AKG [cytosol] | several | - | SLC25A21 | 14598172
MAR04851 | AKG [cytosol] + succinate [mitochondria] <=> AKG [mitochondria] + succinate [cytosol] | several | - | SLC25A10 | 14598172, 17173541, 18406340, 10585886, 4424886, 4441366, 5099217, 8329439
MAR04852 | AKG [cytosol] + malate [mitochondria] <=> AKG [mitochondria] + malate [cytosol] | several | - | SLC25A11 | 14598172, 17173541, 18406340, 10585886, 4424886, 4441366, 5099217, 8329439
MAR06286 | AKG [mitochondria] + citrate [cytosol] + H+ [cytosol] => AKG [cytosol] + citrate [mitochondria] + H+ [mitochondria] | several | - | SLC25A1 | 14598172
MAR06330 | AKG [cytosol] + Pi [mitochondria] => AKG [mitochondria] + Pi [cytosol] | several | - | SLC25A10 | 14598172, 10585886, 4424886, 4441366, 5099217, 8329439
MAR06289 | AKG [mitochondria] + H+ [cytosol] + isocitrate [cytosol] => AKG [cytosol] + H+ [mitochondria] + isocitrate [mitochondria] | several | - | SLC25A1 | 14598172
MAR06391 | AKG [cytosol] + GSH [mitochondria] <=> AKG [mitochondria] + GSH [cytosol] | several | - | SLC25A11 | 15845418
MAR06293 | AKG [mitochondria] + cis-aconitate [cytosol] + H+ [cytosol] => AKG [cytosol] + cis-aconitate [mitochondria] + H+ [mitochondria] | several | - | SLC25A1 | 14598172
MAR00713 | AKG [cytosol] + isocitrate [peroxisome] => AKG [peroxisome] + isocitrate [cytosol] | several | - | HIF1A | 16919238, 14598172, 18406340, 8132483, 16919238, 17173541
MAR07797 | AKG [cytosol] <=> AKG [peroxisome] | several | - | - | -
MAR04972 | citrate [cytosol] + isocitrate [mitochondria] <=> citrate [mitochondria] + isocitrate [cytosol] | several | - | SLC25A1 | 14598172
MAR04964 | citrate [mitochondria] + H+ [mitochondria] + malate [cytosol] => citrate [cytosol] + H+ [cytosol] + malate [mitochondria] | several | - | SLC25A1 | 14598172, 18406340, 8132483, 16919238, 17173541
MAR04971 | citrate [mitochondria] + PEP [cytosol] <=> citrate [cytosol] + PEP [mitochondria] | several | - | SLC25A1 | 14598172
MAR06276 | cis-aconitate [cytosol] + citrate [mitochondria] <=> cis-aconitate [mitochondria] + citrate [cytosol] | several | - | SLC25A1 | 14598172
MAR06277 | cis-aconitate [cytosol] + isocitrate [mitochondria] <=> cis-aconitate [mitochondria] + isocitrate [cytosol] | several | - | SLC25A1 | 14598172
MAR06298 | cis-aconitate [mitochondria] + PEP [cytosol] <=> cis-aconitate [cytosol] + PEP [mitochondria] | several | - | SLC25A1 | 14598172
MAR06294 | cis-aconitate [cytosol] + H+ [cytosol] + succinate [mitochondria] => cis-aconitate [mitochondria] + H+ [mitochondria] + succinate [cytosol] | several | - | SLC25A1 | 14598172
MAR02416: Mitochondrial Carrier (Mc) Tcdb:2.A.29.7.2 | AKG [cytosol] + cis-aconitate [mitochondria] <=> AKG [mitochondria] + cis-aconitate [cytosol] | several | - | SLC25A1 | 14598172, 16919238, 17173541, 18406340, 8132483
MAR02303: Mitochondrial Carrier (Mc) Tcdb:2.A.29.7.2 | AKG [cytosol] + isocitrate [mitochondria] <=> AKG [mitochondria] + isocitrate [cytosol] | several | - | SLC25A1 | 14598172, 16919238, 17173541, 18406340, 8132483
MAR02405: Mitochondrial Carrier (Mc) Tcdb:2.A.29.7.2 | AKG [cytosol] + citrate [mitochondria] <=> AKG [mitochondria] + citrate [cytosol] | several | - | SLC25A1 | 14598172, 16919238, 17173541, 18406340, 8132483
MAR06287 | citrate [cytosol] + H+ [cytosol] + succinate [mitochondria] => citrate [mitochondria] + H+ [mitochondria] + succinate [cytosol] | several | - | SLC25A1 | 14598172
MAR04957 | citrate [mitochondria] => citrate [cytosol] | several | - | - | -
MAR06288 | citrate [cytosol] + H+ [cytosol] + oxalate [mitochondria] => citrate [mitochondria] + H+ [mitochondria] + oxalate [cytosol] | several | - | SLC25A1 | 14598172
MAR00125: Citrate Transport, Mitochondrial | citrate [cytosol] + malate [mitochondria] <=> citrate [mitochondria] + malate [cytosol] | several | 4.2.1.56 | SLC25A1 | 14598172
MAR02220: Mitochondrial Carrier (Mc) Tcdb:2.A.29.7.2 | citrate [cytosol] + succinate [mitochondria] <=> citrate [mitochondria] + succinate [cytosol] | several | - | SLC25A1 | 14598172, 16919238, 17173541, 18406340, 8132483
MAR02406: Mitochondrial Carrier (Mc) Tcdb:2.A.29.7.2 | citrate [mitochondria] + oxalate [cytosol] <=> citrate [cytosol] + oxalate [mitochondria] | several | - | SLC25A1 | 14598172, 16919238, 17173541, 18406340, 8132483
MAR06292 | H+ [cytosol] + isocitrate [cytosol] + oxalate [mitochondria] => H+ [mitochondria] + isocitrate [mitochondria] + oxalate [cytosol] | several | - | SLC25A1 | 14598172
MAR06297 | isocitrate [mitochondria] + PEP [cytosol] <=> isocitrate [cytosol] + PEP [mitochondria] | several | - | SLC25A1 | 14598172
MAR06290 | H+ [cytosol] + isocitrate [cytosol] + succinate [mitochondria] => H+ [mitochondria] + isocitrate [mitochondria] + succinate [cytosol] | several | - | SLC25A1 | 14598172
MAR02216: Mitochondrial Carrier (Mc) Tcdb:2.A.29.7.2 | isocitrate [mitochondria] + malate [cytosol] <=> isocitrate [cytosol] + malate [mitochondria] | several | - | SLC25A1 | 14598172, 16919238, 17173541, 18406340, 8132483
MAR06291 | H+ [cytosol] + isocitrate [cytosol] + malate [mitochondria] => H+ [mitochondria] + isocitrate [mitochondria] + malate [cytosol] | several | - | SLC25A1 | 14598172
MAR02413: Mitochondrial Carrier (Mc) Tcdb:2.A.29.7.2 | isocitrate [mitochondria] + succinate [cytosol] <=> isocitrate [cytosol] + succinate [mitochondria] | several | - | SLC25A1 | 14598172, 16919238, 17173541, 18406340, 8132483
MAR06986 | isocitrate [cytosol] <=> isocitrate [peroxisome] | several | - | - | -
MAR02414: Mitochondrial Carrier (Mc) Tcdb:2.A.29.7.2 | isocitrate [mitochondria] + oxalate [cytosol] <=> isocitrate [cytosol] + oxalate [mitochondria] | several | - | SLC25A1 | 14598172, 16919238, 17173541, 18406340, 8132483
MAR09831: Transport of Isocitrate | isocitrate [extracellular] <=> isocitrate [cytosol] | several | - | - | -
MAR06296 | cis-aconitate [cytosol] + H+ [cytosol] + oxalate [mitochondria] => cis-aconitate [mitochondria] + H+ [mitochondria] + oxalate [cytosol] | several | - | SLC25A1 | 14598172
MAR02418: Mitochondrial Carrier (Mc) Tcdb:2.A.29.7.2 | cis-aconitate [mitochondria] + succinate [cytosol] <=> cis-aconitate [cytosol] + succinate [mitochondria] | several | - | SLC25A1 | 14598172, 16919238, 17173541, 18406340, 8132483
MAR06295 | cis-aconitate [cytosol] + H+ [cytosol] + malate [mitochondria] => cis-aconitate [mitochondria] + H+ [mitochondria] + malate [cytosol] | several | - | SLC25A1 | 14598172
MAR02420: Mitochondrial Carrier (Mc) Tcdb:2.A.29.7.2 | cis-aconitate [mitochondria] + malate [cytosol] <=> cis-aconitate [cytosol] + malate [mitochondria] | several | - | SLC25A1 | 14598172, 16919238, 17173541, 18406340, 8132483
MAR02422: Mitochondrial Carrier (Mc) Tcdb:2.A.29.7.2 | cis-aconitate [mitochondria] + oxalate [cytosol] <=> cis-aconitate [cytosol] + oxalate [mitochondria] | several | - | SLC25A1 | 14598172, 16919238, 17173541, 18406340, 8132483
MAR09928: Transport of Cis-Aconitate, Extracellular | cis-aconitate [cytosol] + 3 Na+ [cytosol] <=> 3 Na+ [extracellular] + cis-aconitate [extracellular] | several | - | - | -
MAR03949 | malate [mitochondria] + OAA [cytosol] => malate [cytosol] + OAA [mitochondria] | several | - | - | -
MAR04855 | fumarate [cytosol] + malate [mitochondria] <=> fumarate [mitochondria] + malate [cytosol] | several | - | SLC25A11 | 14598172, 17173541, 18406340, 10585886, 4424886, 4441366, 5099217, 8329439
MAR04854 | fumarate [cytosol] + succinate [mitochondria] <=> fumarate [mitochondria] + succinate [cytosol] | several | - | SLC25A10 | 14598172, 17173541, 18406340, 10585886, 4424886, 4441366, 5099217, 8329439
MAR06521 | fumarate [cytosol] + thiosulfate [mitochondria] <=> fumarate [mitochondria] + thiosulfate [cytosol] | several | - | SLC25A10 | -
MAR08741 | fumarate [cytosol] + sulfite [mitochondria] <=> fumarate [mitochondria] + sulfite [cytosol] | several | - | SLC25A10 | -
MAR08742 | fumarate [cytosol] + sulfate [mitochondria] <=> fumarate [mitochondria] + sulfate [cytosol] | several | - | SLC25A10 | -
MAR01913 | 2 ATP [cytosol] + 2 H2O [cytosol] + sulfate [cytosol] => 2 ADP [cytosol] + 2 H+ [cytosol] + 2 Pi [cytosol] + sulfate [extracellular] | several | - | - | 15297262
MAR01914 | HCO3- [cytosol] + sulfate [extracellular] => HCO3- [extracellular] + sulfate [cytosol] | several | - | SLC26A3 or SLC26A8 or SLC26A1 or SLC26A7 or SLC26A2 or SLC26A9 or SLC26A11 | 12759755
MAR06112 | HCO3- [cytosol] + S-glutathionyl-2-4-dinitrobenzene [cytosol] + thyroxine [extracellular] <=> HCO3- [extracellular] + S-glutathionyl-2-4-dinitrobenzene [extracellular] + thyroxine [cytosol] | several | - | SLCO1A2 and SLCO1B3 | 14579113, 11076396
MAR06113 | HCO3- [cytosol] + S-glutathionyl-ethacrynic acid [cytosol] + thyroxine [extracellular] <=> HCO3- [extracellular] + S-glutathionyl-ethacrynic acid [extracellular] + thyroxine [cytosol] | several | - | SLCO1A2 and SLCO1B3 | 14579113, 11076396
MAR06115 | HCO3- [cytosol] + S-glutathionyl-2-4-dinitrobenzene [cytosol] + triiodothyronine [extracellular] <=> HCO3- [extracellular] + S-glutathionyl-2-4-dinitrobenzene [extracellular] + triiodothyronine [cytosol] | several | - | SLCO1A2 and SLCO1B3 | 14579113, 11076396
MAR06116 | HCO3- [cytosol] + S-glutathionyl-ethacrynic acid [cytosol] + triiodothyronine [extracellular] <=> HCO3- [extracellular] + S-glutathionyl-ethacrynic acid [extracellular] + triiodothyronine [cytosol] | several | - | SLCO1A2 and SLCO1B3 | 14579113, 11076396
MAR06118 | HCO3- [cytosol] + reverse triiodthyronine [extracellular] + S-glutathionyl-2-4-dinitrobenzene [cytosol] <=> HCO3- [extracellular] + reverse triiodthyronine [cytosol] + S-glutathionyl-2-4-dinitrobenzene [extracellular] | several | - | SLCO1A2 and SLCO1B3 | 14579113, 11076396
MAR06119 | HCO3- [cytosol] + reverse triiodthyronine [extracellular] + S-glutathionyl-ethacrynic acid [cytosol] <=> HCO3- [extracellular] + reverse triiodthyronine [cytosol] + S-glutathionyl-ethacrynic acid [extracellular] | several | - | SLCO1A2 and SLCO1B3 | 14579113, 11076396
MAR06121 | HCO3- [cytosol] + prostaglandin E2 [extracellular] + S-glutathionyl-2-4-dinitrobenzene [cytosol] <=> HCO3- [extracellular] + prostaglandin E2 [cytosol] + S-glutathionyl-2-4-dinitrobenzene [extracellular] | several | - | SLCO1A2 and SLCO1B3 | 14579113, 11076396
MAR06122 | HCO3- [cytosol] + prostaglandin E2 [extracellular] + S-glutathionyl-ethacrynic acid [cytosol] <=> HCO3- [extracellular] + prostaglandin E2 [cytosol] + S-glutathionyl-ethacrynic acid [extracellular] | several | - | SLCO1A2 and SLCO1B3 | 14579113, 11076396
MAR06126 | glutathionyl-leukotriene C4 [cytosol] + HCO3- [cytosol] + leukotriene C4 [extracellular] <=> glutathionyl-leukotriene C4 [extracellular] + HCO3- [extracellular] + leukotriene C4 [cytosol] | several | - | SLCO1B1 | 14579113, 11076396
MAR06130 | estrone 3-sulfate [extracellular] + glutathionyl-leukotriene C4 [cytosol] + HCO3- [cytosol] <=> estrone 3-sulfate [cytosol] + glutathionyl-leukotriene C4 [extracellular] + HCO3- [extracellular] | several | - | SLCO1B1 | 14579113, 11076396
MAR06131 | estrone 3-sulfate [extracellular] + HCO3- [cytosol] + S-glutathionyl-2-4-dinitrobenzene [cytosol] <=> estrone 3-sulfate [cytosol] + HCO3- [extracellular] + S-glutathionyl-2-4-dinitrobenzene [extracellular] | several | - | SLCO1B1 | 14579113, 11076396
MAR06132 | estrone 3-sulfate [extracellular] + HCO3- [cytosol] + S-glutathionyl-ethacrynic acid [cytosol] <=> estrone 3-sulfate [cytosol] + HCO3- [extracellular] + S-glutathionyl-ethacrynic acid [extracellular] | several | - | SLCO1B1 | 14579113, 11076396
MAR07944 | estrone 3-sulfate [cytosol] <=> estrone 3-sulfate [endoplasmic reticulum] | several | - | - | -
MAR09880: Estrone-Sulphate Transport by ABCa11 | ATP [cytosol] + estrone 3-sulfate [cytosol] + H2O [cytosol] => ADP [cytosol] + estrone 3-sulfate [extracellular] + H+ [cytosol] + Pi [cytosol] | several | - | ABCC11 | -
MAR06129 | estrone 3-sulfate [extracellular] + HCO3- [cytosol] => estrone 3-sulfate [cytosol] + HCO3- [extracellular] | several | - | SLCO1A2 or SLCO4A1 or SLCO1B3 or SLCO1B1 or SLCO2B1 or SLCO1C1 or SLCO3A1 | -
MAR06127 | HCO3- [cytosol] + leukotriene C4 [extracellular] + S-glutathionyl-2-4-dinitrobenzene [cytosol] <=> HCO3- [extracellular] + leukotriene C4 [cytosol] + S-glutathionyl-2-4-dinitrobenzene [extracellular] | several | - | SLCO1B1 | 14579113, 11076396
MAR06128 | HCO3- [cytosol] + leukotriene C4 [extracellular] + S-glutathionyl-ethacrynic acid [cytosol] <=> HCO3- [extracellular] + leukotriene C4 [cytosol] + S-glutathionyl-ethacrynic acid [extracellular] | several | - | SLCO1B1 | 14579113, 11076396
MAR06133 | dehydroepiandrosterone sulfate [extracellular] + glutathionyl-leukotriene C4 [cytosol] + HCO3- [cytosol] <=> dehydroepiandrosterone sulfate [cytosol] + glutathionyl-leukotriene C4 [extracellular] + HCO3- [extracellular] | several | - | SLCO1B1 | 14579113, 11076396
MAR06134 | dehydroepiandrosterone sulfate [extracellular] + HCO3- [cytosol] + S-glutathionyl-2-4-dinitrobenzene [cytosol] <=> dehydroepiandrosterone sulfate [cytosol] + HCO3- [extracellular] + S-glutathionyl-2-4-dinitrobenzene [extracellular] | several | - | SLCO1B1 | 14579113, 11076396
MAR06135 | dehydroepiandrosterone sulfate [extracellular] + HCO3- [cytosol] + S-glutathionyl-ethacrynic acid [cytosol] <=> dehydroepiandrosterone sulfate [cytosol] + HCO3- [extracellular] + S-glutathionyl-ethacrynic acid [extracellular] | several | - | SLCO1B1 | 14579113, 11076396
MAR07951 | dehydroepiandrosterone sulfate [cytosol] <=> dehydroepiandrosterone sulfate [endoplasmic reticulum] | several | - | - | -
MAR09877: Dhea Transport by ABCa11 | ATP [cytosol] + dehydroepiandrosterone sulfate [cytosol] + H2O [cytosol] => ADP [cytosol] + dehydroepiandrosterone sulfate [extracellular] + H+ [cytosol] + Pi [cytosol] | several | - | ABCC11 | -
MAR06249 | dehydroepiandrosterone sulfate [extracellular] => dehydroepiandrosterone sulfate [cytosol] | several | - | ABCC11 or SLCO2B1 | 12883891, 12856180, 11023036, 1554704, 18021224, 4553030, 793184, 8725559, 8781017, 12739169
MAR08847 | dehydroepiandrosterone sulfate [extracellular] + HCO3- [cytosol] => dehydroepiandrosterone sulfate [cytosol] + HCO3- [extracellular] | several | - | SLCO1A2 or SLCO1B3 or SLCO1B1 or SLCO2B1 | -
MAR06139 | glutathionyl-leukotriene C4 [cytosol] + HCO3- [cytosol] + LTD4 [extracellular] <=> glutathionyl-leukotriene C4 [extracellular] + HCO3- [extracellular] + LTD4 [cytosol] | several | - | SLCO1B1 | 14579113, 11076396
MAR06142 | 20-hydroxy-arachidonate [cytosol] + glutathionyl-leukotriene C4 [extracellular] + HCO3- [extracellular] <=> 20-hydroxy-arachidonate [extracellular] + glutathionyl-leukotriene C4 [cytosol] + HCO3- [cytosol] | several | - | SLCO1B1 | 14579113, 11076396
MAR06143 | 20-hydroxy-arachidonate [cytosol] + HCO3- [extracellular] + S-glutathionyl-2-4-dinitrobenzene [extracellular] <=> 20-hydroxy-arachidonate [extracellular] + HCO3- [cytosol] + S-glutathionyl-2-4-dinitrobenzene [cytosol] | several | - | SLCO1B1 | 14579113, 11076396
MAR06144 | 20-hydroxy-arachidonate [cytosol] + HCO3- [extracellular] + S-glutathionyl-ethacrynic acid [extracellular] <=> 20-hydroxy-arachidonate [extracellular] + HCO3- [cytosol] + S-glutathionyl-ethacrynic acid [cytosol] | several | - | SLCO1B1 | 14579113, 11076396
MAR06220 | 20-hydroxy-arachidonate [cytosol] + GSH [extracellular] + HCO3- [extracellular] <=> 20-hydroxy-arachidonate [extracellular] + GSH [cytosol] + HCO3- [cytosol] | several | - | SLCO2A1 | 11076394, 11076396, 14579113
MAR06252 | 20-hydroxy-arachidonate [cytosol] <=> 20-hydroxy-arachidonate [extracellular] | several | - | - | 12883891, 12856180, 11023036, 1554704, 18021224, 4553030, 793184, 8725559, 8781017, 12739169
MAR08771 | ATP [cytosol] + GSH [cytosol] + H2O [cytosol] => ADP [cytosol] + GSH [mitochondria] + H+ [cytosol] + Pi [cytosol] | several | - | - | -
MAR05442 | ATP [cytosol] + GSH [cytosol] + H2O [cytosol] => ADP [cytosol] + GSH [extracellular] + H+ [cytosol] + Pi [cytosol] | several | - | ABCC5 | -
MAR06214 | GSH [cytosol] + HCO3- [cytosol] + noradrenaline [extracellular] <=> GSH [extracellular] + HCO3- [extracellular] + noradrenaline [cytosol] | several | - | SLCO1A2 and SLCO1B3 | 14579113
MAR06215 | GSH [cytosol] + HCO3- [cytosol] + serotonin [extracellular] <=> GSH [extracellular] + HCO3- [extracellular] + serotonin [cytosol] | several | - | SLCO1A2 and SLCO1B3 | 14579113
MAR06219 | GSH [cytosol] + HCO3- [cytosol] + LTD4 [extracellular] <=> GSH [extracellular] + HCO3- [extracellular] + LTD4 [cytosol] | several | - | SLCO2A1 | 11076394, 11076396, 14579113
MAR06221 | GSH [cytosol] + HCO3- [cytosol] + leukotriene A4 [extracellular] <=> GSH [extracellular] + HCO3- [extracellular] + leukotriene A4 [cytosol] | several | - | SLCO2A1 | 11076394, 11076396, 14579113
MAR06222 | GSH [cytosol] + HCO3- [cytosol] + leukotriene B4 [extracellular] <=> GSH [extracellular] + HCO3- [extracellular] + leukotriene B4 [cytosol] | several | - | SLCO2A1 | 11076394, 11076396, 14579113
MAR06223 | GSH [cytosol] + HCO3- [cytosol] + leukotriene F4 [extracellular] <=> GSH [extracellular] + HCO3- [extracellular] + leukotriene F4 [cytosol] | several | - | SLCO2A1 | 11076394, 11076396, 14579113
MAR06224 | GSH [cytosol] + HCO3- [cytosol] + prostaglandin A1 [extracellular] <=> GSH [extracellular] + HCO3- [extracellular] + prostaglandin A1 [cytosol] | several | - | SLCO2A1 | 11076394, 11076396, 14579113
MAR06225 | GSH [cytosol] + HCO3- [cytosol] + prostaglandin A2 [extracellular] <=> GSH [extracellular] + HCO3- [extracellular] + prostaglandin A2 [cytosol] | several | - | SLCO2A1 | 11076394, 11076396, 14579113
MAR06226 | GSH [cytosol] + HCO3- [cytosol] + prostaglandin B1 [extracellular] <=> GSH [extracellular] + HCO3- [extracellular] + prostaglandin B1 [cytosol] | several | - | SLCO2A1 | 11076394, 11076396, 14579113
MAR06227 | GSH [cytosol] + HCO3- [cytosol] + prostaglandin B2 [extracellular] <=> GSH [extracellular] + HCO3- [extracellular] + prostaglandin B2 [cytosol] | several | - | SLCO2A1 | 11076394, 11076396, 14579113
MAR06228 | GSH [cytosol] + HCO3- [cytosol] + prostaglandin C1 [extracellular] <=> GSH [extracellular] + HCO3- [extracellular] + prostaglandin C1 [cytosol] | several | - | SLCO2A1 | 11076394, 11076396, 14579113
MAR06229 | GSH [cytosol] + HCO3- [cytosol] + prostaglandin C2 [extracellular] <=> GSH [extracellular] + HCO3- [extracellular] + prostaglandin C2 [cytosol] | several | - | SLCO2A1 | 11076394, 11076396, 14579113
MAR06230 | GSH [cytosol] + HCO3- [cytosol] + prostaglandin D1 [extracellular] <=> GSH [extracellular] + HCO3- [extracellular] + prostaglandin D1 [cytosol] | several | - | SLCO2A1 | 11076394, 11076396, 14579113
MAR06231 | GSH [cytosol] + HCO3- [cytosol] + prostaglandin D2 [extracellular] <=> GSH [extracellular] + HCO3- [extracellular] + prostaglandin D2 [cytosol] | several | - | SLCO2A1 | 11076394, 11076396, 14579113
MAR06232 | GSH [cytosol] + HCO3- [cytosol] + prostaglandin D3 [extracellular] <=> GSH [extracellular] + HCO3- [extracellular] + prostaglandin D3 [cytosol] | several | - | SLCO2A1 | 11076394, 11076396, 14579113
MAR06233 | GSH [cytosol] + HCO3- [cytosol] + prostaglandin E1 [extracellular] <=> GSH [extracellular] + HCO3- [extracellular] + prostaglandin E1 [cytosol] | several | - | SLCO2A1 | 11076394, 11076396, 14579113
MAR06234 | GSH [cytosol] + HCO3- [cytosol] + prostaglandin E3 [extracellular] <=> GSH [extracellular] + HCO3- [extracellular] + prostaglandin E3 [cytosol] | several | - | SLCO2A1 | 11076394, 11076396, 14579113
MAR06235 | GSH [cytosol] + HCO3- [cytosol] + prostaglandin F1alpha [extracellular] <=> GSH [extracellular] + HCO3- [extracellular] + prostaglandin F1alpha [cytosol] | several | - | SLCO2A1 | 11076394, 11076396, 14579113
MAR06236 | GSH [cytosol] + HCO3- [cytosol] + prostaglandin F2alpha [extracellular] <=> GSH [extracellular] + HCO3- [extracellular] + prostaglandin F2alpha [cytosol] | several | - | SLCO2A1 | 11076394, 11076396, 14579113